iMK_draft06 (jdtibochab/sensitivityAnalysis): Fatty acid biosynthesis: Long chain omega-3 synthesis (part 1 of 2)
Organism: an organism or community that the file does not name
115 reactions and 10 genes.
The model file names no subsystems; reactions are grouped by the subsystem or pathway that their identifiers have in BiGG, VMH, KEGG or MetaCyc, so a group may be only a fragment of its pathway.

1. Fatty-acid--CoA ligase
   ATP C10H12N5O13P3 + CoA + Stearidonic acid C18:4, n-3 => AMP C10H12N5O7P + Diphosphate + Stearidonyl coenzyme A  (cytosol)
   Genes: CylT017117-RA
   Note: Reaction included by getModelFromHomology

2. Delta 6 elongase (eicosatetraenoic acid forming)
   3 H+ + Malonyl CoA C24H33N7O19P3S + 2 NADPH + Stearidonyl coenzyme A => (8Z,11Z,14Z,17Z)-eicosatetraenoyl-CoA + CO2 + CoA + H2O + 2 NADP+  (cytosol)
   Genes: CylT016086-RA
   Note: Reaction included by getModelFromHomology

3. 2-lysophosphatidylcholine O-acyl transferase (14:0/20:4(8Z,11Z,14Z,17Z))
   (8Z,11Z,14Z,17Z)-eicosatetraenoyl-CoA + 1-14:0-2-lysophosphatidylcholine => CoA + Phosphatidylcholine(14:0/20:4(8Z,11Z,14Z,17Z))  (cytosol)
   Genes: CylT014181-RA
   Note: Reaction included by getModelFromHomology

4. Delta 5 desaturase (14:0/20:5(5z,8Z,11Z,14Z,17Z))(PC sn-2)
   2 Ferricytochrome b5 + 2 NADH + O2 + Phosphatidylcholine(14:0/20:4(8Z,11Z,14Z,17Z)) => 2 Ferrocytochrome b5 + 2 H2O + 2 NAD+ + Phosphatidylcholine(14:0/20:5(5Z,8Z,11Z,14Z,17Z))  (cytosol)
   Genes: CylT012448-RA or CylT024363-RA
   Note: Reaction included by getModelFromHomology

5. Delta 5 desaturase (14:0/20:4(5z,8Z,11Z,14Z))(PC sn-2)
   2 Ferrocytochrome b5 + 2 H+ + O2 + Phosphatidylcholine(14:0/20:3(8Z,11Z,14Z)) => 2 Ferricytochrome b5 + 2 H2O + Phosphatidylcholine(14:0/20:4(5Z,8Z,11Z,14Z))  (cytosol)
   Genes: CylT012448-RA or CylT024363-RA
   Note: Reaction included by getModelFromHomology

6. Omega-6 desaturase (14:0/18:2(9Z,12Z)) (PC sn-2)
   2 Ferricytochrome b5 + 2 NADH + O2 + Phosphatidylcholine(14:0/18:1(9Z)) => 2 Ferrocytochrome b5 + 2 H2O + 2 NAD+ + Phosphatidylcholine(14:0/18:2(9Z,12Z))  (cytosol)
   Genes: CylT010519-RA or CylT024953-RA
   Note: Reaction included by getModelFromHomology

7. Delta 5 desaturase (16:0/20:4(5z,8Z,11Z,14Z))(PC sn-2)
   2 Ferrocytochrome b5 + 2 H+ + O2 + Phosphatidylcholine(16:0/20:3(8Z,11Z,14Z)) => 2 Ferricytochrome b5 + 2 H2O + Phosphatidylcholine(16:0/20:4(5Z,8Z,11Z,14Z))  (cytosol)
   Genes: CylT012448-RA or CylT024363-RA
   Note: Reaction included by getModelFromHomology

8. Omega-6 desaturase (16:0/18:2(9Z,12Z)) (PC sn-2)
   2 Ferricytochrome b5 + 2 NADH + O2 + Phosphatidylcholine(16:0/18:1(9Z)) => 2 Ferrocytochrome b5 + 2 H2O + 2 NAD+ + Phosphatidylcholine(16:0/18:2(9Z,12Z))  (cytosol)
   Genes: CylT010519-RA or CylT024953-RA
   Note: Reaction included by getModelFromHomology

9. Delta 5 desaturase (16:1(9Z)/20:4(5z,8Z,11Z,14Z))(PC sn-2)
   2 Ferrocytochrome b5 + 2 H+ + O2 + Phosphatidylcholine(16:1(9Z)/20:3(8Z,11Z,14Z)) => 2 Ferricytochrome b5 + 2 H2O + Phosphatidylcholine(16:1(9Z)/20:4(5Z,8Z,11Z,14Z))  (cytosol)
   Genes: CylT012448-RA or CylT024363-RA
   Note: Reaction included by getModelFromHomology

10. Omega-6 desaturase (16:1(9Z)/18:2(9Z,12Z)) (PC sn-2)
   2 Ferricytochrome b5 + 2 NADH + O2 + Phosphatidylcholine(16:1(9Z)/18:1(9Z)) => 2 Ferrocytochrome b5 + 2 H2O + 2 NAD+ + Phosphatidylcholine(16:1(9Z)/18:2(9Z,12Z))  (cytosol)
   Genes: CylT010519-RA or CylT024953-RA
   Note: Reaction included by getModelFromHomology

11. Delta 5 desaturase (18:0/20:4(5z,8Z,11Z,14Z))(PC sn-2)
   2 Ferrocytochrome b5 + 2 H+ + O2 + Phosphatidylcholine(18:0/20:3(8Z,11Z,14Z)) => 2 Ferricytochrome b5 + 2 H2O + Phosphatidylcholine(18:0/20:4(5Z,8Z,11Z,14Z))  (cytosol)
   Genes: CylT012448-RA or CylT024363-RA
   Note: Reaction included by getModelFromHomology

12. Omega-6 desaturase (18:0/18:2(9Z,12Z)) (PC sn-2)
   2 Ferricytochrome b5 + 2 NADH + O2 + Phosphatidylcholine(18:0/18:1(9Z)) => 2 Ferrocytochrome b5 + 2 H2O + 2 NAD+ + Phosphatidylcholine(18:0/18:2(9Z,12Z))  (cytosol)
   Genes: CylT010519-RA or CylT024953-RA
   Note: Reaction included by getModelFromHomology

13. Delta 5 desaturase (18:2(9Z,12Z)/20:4(5z,8Z,11Z,14Z))(PC sn-2)
   2 Ferrocytochrome b5 + 2 H+ + O2 + Phosphatidylcholine(18:2(9Z,12Z)/20:3(8Z,11Z,14Z)) => 2 Ferricytochrome b5 + 2 H2O + Phosphatidylcholine(18:2(9Z,12Z)/20:4(5Z,8Z,11Z,14Z))  (cytosol)
   Genes: CylT012448-RA or CylT024363-RA
   Note: Reaction included by getModelFromHomology

14. Omega-6 desaturase (18:2(9Z,12Z)/14:0) (PC sn-1)
   2 Ferricytochrome b5 + 2 NADH + O2 + Phosphatidylcholine(18:1(9Z)/14:0) => 2 Ferrocytochrome b5 + 2 H2O + 2 NAD+ + Phosphatidylcholine(18:2(9Z,12Z)/14:0)  (cytosol)
   Genes: CylT010519-RA or CylT024953-RA
   Note: Reaction included by getModelFromHomology

15. Delta 5 desaturase (18:1(9Z)/20:4(5z,8Z,11Z,14Z))(PC sn-2)
   2 Ferrocytochrome b5 + 2 H+ + O2 + Phosphatidylcholine(18:1(9Z)/20:3(8Z,11Z,14Z)) => 2 Ferricytochrome b5 + 2 H2O + Phosphatidylcholine(18:1(9Z)/20:4(5Z,8Z,11Z,14Z))  (cytosol)
   Genes: CylT012448-RA or CylT024363-RA
   Note: Reaction included by getModelFromHomology

16. Omega-6 desaturase (18:2(9Z,12Z)/16:0) (PC sn-1)
   2 Ferricytochrome b5 + 2 NADH + O2 + Phosphatidylcholine(18:1(9Z)/16:0) => 2 Ferrocytochrome b5 + 2 H2O + 2 NAD+ + Phosphatidylcholine(18:2(9Z,12Z)/16:0)  (cytosol)
   Genes: CylT010519-RA or CylT024953-RA
   Note: Reaction included by getModelFromHomology

17. Delta 5 desaturase (20:5(5Z,8Z,11Z,14Z,17Z)/20:4(5z,8Z,11Z,14Z))(PC sn-2)
   2 Ferrocytochrome b5 + 2 H+ + O2 + Phosphatidylcholine(20:5(5Z,8Z,11Z,14Z,17Z)/20:3(8Z,11Z,14Z)) => 2 Ferricytochrome b5 + 2 H2O + Phosphatidylcholine(20:5(5Z,8Z,11Z,14Z,17Z)/20:4(5Z,8Z,11Z,14Z))  (cytosol)
   Genes: CylT012448-RA or CylT024363-RA
   Note: Reaction included by getModelFromHomology

18. Omega-6 desaturase (18:2(9Z,12Z)/16:1(9Z)) (PC sn-1)
   2 Ferricytochrome b5 + 2 NADH + O2 + Phosphatidylcholine(18:1(9Z)/16:1(9Z)) => 2 Ferrocytochrome b5 + 2 H2O + 2 NAD+ + Phosphatidylcholine(18:2(9Z,12Z)/16:1(9Z))  (cytosol)
   Genes: CylT010519-RA or CylT024953-RA
   Note: Reaction included by getModelFromHomology

19. Delta 5 desaturase (22:6(4Z,7Z,10Z,13Z,16Z,19Z)/20:4(5z,8Z,11Z,14Z))(PC sn-2)
   2 Ferrocytochrome b5 + 2 H+ + O2 + Phosphatidylcholine(22:6(4Z,7Z,10Z,13Z,16Z,19Z)/20:3(8Z,11Z,14Z)) => 2 Ferricytochrome b5 + 2 H2O + Phosphatidylcholine(22:6(4Z,7Z,10Z,13Z,16Z,19Z)/20:4(5Z,8Z,11Z,14Z))  (cytosol)
   Genes: CylT012448-RA or CylT024363-RA
   Note: Reaction included by getModelFromHomology

20. Omega-6 desaturase (18:2(9Z,12Z)/18:0) (PC sn-1)
   2 Ferricytochrome b5 + 2 NADH + O2 + Phosphatidylcholine(18:1(9Z)/18:0) => 2 Ferrocytochrome b5 + 2 H2O + 2 NAD+ + Phosphatidylcholine(18:2(9Z,12Z)/18:0)  (cytosol)
   Genes: CylT010519-RA or CylT024953-RA
   Note: Reaction included by getModelFromHomology

21. Omega-6 desaturase (18:2(9Z,12Z)/18:1(9Z)) (PC sn-1)
   2 Ferricytochrome b5 + 2 NADH + O2 + Phosphatidylcholine(18:1(9Z)/18:1(9Z)) => 2 Ferrocytochrome b5 + 2 H2O + 2 NAD+ + Phosphatidylcholine(18:2(9Z,12Z)/18:1(9Z))  (cytosol)
   Genes: CylT010519-RA or CylT024953-RA
   Note: Reaction included by getModelFromHomology

22. Omega-6 desaturase (18:2(9Z,12Z)/18:2(9Z,12Z)) (PC sn-2)
   2 Ferricytochrome b5 + 2 NADH + O2 + Phosphatidylcholine(18:2(9Z,12Z)/18:1(9Z)) => 2 Ferrocytochrome b5 + 2 H2O + 2 NAD+ + Phosphatidylcholine(18:2(9Z,12Z)/18:2(9Z,12Z))  (cytosol)
   Genes: CylT010519-RA or CylT024953-RA
   Note: Reaction included by getModelFromHomology

23. Delta-6 desaturase (18:2(9Z,12Z)/18:3(6Z,9Z,12Z))(PC sn-2)
   2 Ferricytochrome b5 + 2 NADH + O2 + Phosphatidylcholine(18:2(9Z,12Z)/18:2(9Z,12Z)) => 2 Ferrocytochrome b5 + 2 H2O + 2 NAD+ + Phosphatidylcholine(18:2(9Z,12Z)/18:3(6Z,9Z,12Z))  (cytosol)
   Genes: CylT018730-RA
   Note: Reaction included by getModelFromHomology

24. Omega-3 desaturase (18:2(9Z,12Z)/18:4(6Z,9Z,12Z,15Z))(PC sn-2)
   2 Ferricytochrome b5 + 2 NADH + O2 + Phosphatidylcholine(18:2(9Z,12Z)/18:3(6Z,9Z,12Z)) => 2 Ferrocytochrome b5 + 2 H2O + 2 NAD+ + Phosphatidylcholine(18:2(9Z,12Z)/18:4(6Z,9Z,12Z,15Z))  (cytosol)
   Genes: CylT009033-RA
   Note: Reaction included by getModelFromHomology

25. Omega-3 desaturase (18:2(9Z,12Z)/18:3(9Z,12Z,15Z))(PC sn-2)
   2 Ferricytochrome b5 + 2 NADH + O2 + Phosphatidylcholine(18:2(9Z,12Z)/18:2(9Z,12Z)) => 2 Ferrocytochrome b5 + 2 H2O + 2 NAD+ + Phosphatidylcholine(18:2(9Z,12Z)/18:3(9Z,12Z,15Z))  (cytosol)
   Genes: CylT009033-RA
   Note: Reaction included by getModelFromHomology

26. Delta-6 desaturase (18:2(9Z,12Z)/18:4(6Z,9Z,12Z,15Z))(PC sn-2)
   2 Ferricytochrome b5 + 2 NADH + O2 + Phosphatidylcholine(18:2(9Z,12Z)/18:3(9Z,12Z,15Z)) => 2 Ferrocytochrome b5 + 2 H2O + 2 NAD+ + Phosphatidylcholine(18:2(9Z,12Z)/18:4(6Z,9Z,12Z,15Z))  (cytosol)
   Genes: CylT018730-RA
   Note: Reaction included by getModelFromHomology

27. Omega-6 desaturase (18:1(9Z)/18:2(9Z,12Z)) (PC sn-2)
   2 Ferricytochrome b5 + 2 NADH + O2 + Phosphatidylcholine(18:1(9Z)/18:1(9Z)) => 2 Ferrocytochrome b5 + 2 H2O + 2 NAD+ + Phosphatidylcholine(18:1(9Z)/18:2(9Z,12Z))  (cytosol)
   Genes: CylT010519-RA or CylT024953-RA
   Note: Reaction included by getModelFromHomology

28. Omega-6 desaturase (18:2(9Z,12Z)/18:2(9Z,12Z)) (PC sn-1)
   2 Ferricytochrome b5 + 2 NADH + O2 + Phosphatidylcholine(18:1(9Z)/18:2(9Z,12Z)) => 2 Ferrocytochrome b5 + 2 H2O + 2 NAD+ + Phosphatidylcholine(18:2(9Z,12Z)/18:2(9Z,12Z))  (cytosol)
   Genes: CylT010519-RA or CylT024953-RA
   Note: Reaction included by getModelFromHomology

29. Delta-6 desaturase (18:1(9Z)/18:3(6Z,9Z,12Z))(PC sn-2)
   2 Ferricytochrome b5 + 2 NADH + O2 + Phosphatidylcholine(18:1(9Z)/18:2(9Z,12Z)) => 2 Ferrocytochrome b5 + 2 H2O + 2 NAD+ + Phosphatidylcholine(18:1(9Z)/18:3(6Z,9Z,12Z))  (cytosol)
   Genes: CylT018730-RA
   Note: Reaction included by getModelFromHomology

30. Omega-3 desaturase (18:1(9Z)/18:4(6Z,9Z,12Z,15Z))(PC sn-2)
   2 Ferricytochrome b5 + 2 NADH + O2 + Phosphatidylcholine(18:1(9Z)/18:3(6Z,9Z,12Z)) => 2 Ferrocytochrome b5 + 2 H2O + 2 NAD+ + Phosphatidylcholine(18:1(9Z)/18:4(6Z,9Z,12Z,15Z))  (cytosol)
   Genes: CylT009033-RA
   Note: Reaction included by getModelFromHomology

31. Omega-3 desaturase (18:1(9Z)/18:3(9Z,12Z,15Z))(PC sn-2)
   2 Ferricytochrome b5 + 2 NADH + O2 + Phosphatidylcholine(18:1(9Z)/18:2(9Z,12Z)) => 2 Ferrocytochrome b5 + 2 H2O + 2 NAD+ + Phosphatidylcholine(18:1(9Z)/18:3(9Z,12Z,15Z))  (cytosol)
   Genes: CylT009033-RA
   Note: Reaction included by getModelFromHomology

32. Delta-6 desaturase (18:1(9Z)/18:4(6Z,9Z,12Z,15Z))(PC sn-2)
   2 Ferricytochrome b5 + 2 NADH + O2 + Phosphatidylcholine(18:1(9Z)/18:3(9Z,12Z,15Z)) => 2 Ferrocytochrome b5 + 2 H2O + 2 NAD+ + Phosphatidylcholine(18:1(9Z)/18:4(6Z,9Z,12Z,15Z))  (cytosol)
   Genes: CylT018730-RA
   Note: Reaction included by getModelFromHomology

33. Omega-6 desaturase (18:2(9Z,12Z)/20:5(5Z,8Z,11Z,14Z,17Z)) (PC sn-1)
   2 Ferricytochrome b5 + 2 NADH + O2 + Phosphatidylcholine(18:1(9Z)/20:5(5Z,8Z,11Z,14Z,17Z)) => 2 Ferrocytochrome b5 + 2 H2O + 2 NAD+ + Phosphatidylcholine(18:2(9Z,12Z)/20:5(5Z,8Z,11Z,14Z,17Z))  (cytosol)
   Genes: CylT010519-RA or CylT024953-RA
   Note: Reaction included by getModelFromHomology

34. Omega-6 desaturase (18:2(9Z,12Z)/22:6(4Z,7Z,10Z,13Z,16Z,19Z)) (PC sn-1)
   2 Ferricytochrome b5 + 2 NADH + O2 + Phosphatidylcholine(18:1(9Z)/22:6(4Z,7Z,10Z,13Z,16Z,19Z)) => 2 Ferrocytochrome b5 + 2 H2O + 2 NAD+ + Phosphatidylcholine(18:2(9Z,12Z)/22:6(4Z,7Z,10Z,13Z,16Z,19Z))  (cytosol)
   Genes: CylT010519-RA or CylT024953-RA
   Note: Reaction included by getModelFromHomology

35. Omega-6 desaturase (20:5(5Z,8Z,11Z,14Z,17Z)/18:2(9Z,12Z)) (PC sn-2)
   2 Ferricytochrome b5 + 2 NADH + O2 + Phosphatidylcholine(20:5(5Z,8Z,11Z,14Z,17Z)/18:1(9Z)) => 2 Ferrocytochrome b5 + 2 H2O + 2 NAD+ + Phosphatidylcholine(20:5(5Z,8Z,11Z,14Z,17Z)/18:2(9Z,12Z))  (cytosol)
   Genes: CylT010519-RA or CylT024953-RA
   Note: Reaction included by getModelFromHomology

36. Delta-6 desaturase (20:5(5Z,8Z,11Z,14Z,17Z)/18:3(6Z,9Z,12Z))(PC sn-2)
   2 Ferricytochrome b5 + 2 NADH + O2 + Phosphatidylcholine(20:5(5Z,8Z,11Z,14Z,17Z)/18:2(9Z,12Z)) => 2 Ferrocytochrome b5 + 2 H2O + 2 NAD+ + Phosphatidylcholine(20:5(5Z,8Z,11Z,14Z,17Z)/18:3(6Z,9Z,12Z))  (cytosol)
   Genes: CylT018730-RA
   Note: Reaction included by getModelFromHomology

37. Omega-3 desaturase (20:5(5Z,8Z,11Z,14Z,17Z)/18:4(6Z,9Z,12Z,15Z))(PC sn-2)
   2 Ferricytochrome b5 + 2 NADH + O2 + Phosphatidylcholine(20:5(5Z,8Z,11Z,14Z,17Z)/18:3(6Z,9Z,12Z)) => 2 Ferrocytochrome b5 + 2 H2O + 2 NAD+ + Phosphatidylcholine(20:5(5Z,8Z,11Z,14Z,17Z)/18:4(6Z,9Z,12Z,15Z))  (cytosol)
   Genes: CylT009033-RA
   Note: Reaction included by getModelFromHomology

38. Omega-3 desaturase (20:5(5Z,8Z,11Z,14Z,17Z)/18:3(9Z,12Z,15Z))(PC sn-2)
   2 Ferricytochrome b5 + 2 NADH + O2 + Phosphatidylcholine(20:5(5Z,8Z,11Z,14Z,17Z)/18:2(9Z,12Z)) => 2 Ferrocytochrome b5 + 2 H2O + 2 NAD+ + Phosphatidylcholine(20:5(5Z,8Z,11Z,14Z,17Z)/18:3(9Z,12Z,15Z))  (cytosol)
   Genes: CylT009033-RA
   Note: Reaction included by getModelFromHomology

39. Delta-6 desaturase (20:5(5Z,8Z,11Z,14Z,17Z)/18:4(6Z,9Z,12Z,15Z))(PC sn-2)
   2 Ferricytochrome b5 + 2 NADH + O2 + Phosphatidylcholine(20:5(5Z,8Z,11Z,14Z,17Z)/18:3(9Z,12Z,15Z)) => 2 Ferrocytochrome b5 + 2 H2O + 2 NAD+ + Phosphatidylcholine(20:5(5Z,8Z,11Z,14Z,17Z)/18:4(6Z,9Z,12Z,15Z))  (cytosol)
   Genes: CylT018730-RA
   Note: Reaction included by getModelFromHomology

40. Omega-6 desaturase (22:6(4Z,7Z,10Z,13Z,16Z,19Z)/18:2(9Z,12Z)) (PC sn-2)
   2 Ferricytochrome b5 + 2 NADH + O2 + Phosphatidylcholine(22:6(4Z,7Z,10Z,13Z,16Z,19Z)/18:1(9Z)) => 2 Ferrocytochrome b5 + 2 H2O + 2 NAD+ + Phosphatidylcholine(22:6(4Z,7Z,10Z,13Z,16Z,19Z)/18:2(9Z,12Z))  (cytosol)
   Genes: CylT010519-RA or CylT024953-RA
   Note: Reaction included by getModelFromHomology

41. Delta-6 desaturase (22:6(4Z,7Z,10Z,13Z,16Z,19Z)/18:3(6Z,9Z,12Z))(PC sn-2)
   2 Ferricytochrome b5 + 2 NADH + O2 + Phosphatidylcholine(22:6(4Z,7Z,10Z,13Z,16Z,19Z)/18:2(9Z,12Z)) => 2 Ferrocytochrome b5 + 2 H2O + 2 NAD+ + Phosphatidylcholine(22:6(4Z,7Z,10Z,13Z,16Z,19Z)/18:3(6Z,9Z,12Z))  (cytosol)
   Genes: CylT018730-RA
   Note: Reaction included by getModelFromHomology

42. Omega-3 desaturase (22:6(4Z,7Z,10Z,13Z,16Z,19Z)/18:4(6Z,9Z,12Z,15Z))(PC sn-2)
   2 Ferricytochrome b5 + 2 NADH + O2 + Phosphatidylcholine(22:6(4Z,7Z,10Z,13Z,16Z,19Z)/18:3(6Z,9Z,12Z)) => 2 Ferrocytochrome b5 + 2 H2O + 2 NAD+ + Phosphatidylcholine(22:6(4Z,7Z,10Z,13Z,16Z,19Z)/18:4(6Z,9Z,12Z,15Z))  (cytosol)
   Genes: CylT009033-RA
   Note: Reaction included by getModelFromHomology

43. Omega-3 desaturase (22:6(4Z,7Z,10Z,13Z,16Z,19Z)/18:3(9Z,12Z,15Z))(PC sn-2)
   2 Ferricytochrome b5 + 2 NADH + O2 + Phosphatidylcholine(22:6(4Z,7Z,10Z,13Z,16Z,19Z)/18:2(9Z,12Z)) => 2 Ferrocytochrome b5 + 2 H2O + 2 NAD+ + Phosphatidylcholine(22:6(4Z,7Z,10Z,13Z,16Z,19Z)/18:3(9Z,12Z,15Z))  (cytosol)
   Genes: CylT009033-RA
   Note: Reaction included by getModelFromHomology

44. Delta-6 desaturase (22:6(4Z,7Z,10Z,13Z,16Z,19Z)/18:4(6Z,9Z,12Z,15Z))(PC sn-2)
   2 Ferricytochrome b5 + 2 NADH + O2 + Phosphatidylcholine(22:6(4Z,7Z,10Z,13Z,16Z,19Z)/18:3(9Z,12Z,15Z)) => 2 Ferrocytochrome b5 + 2 H2O + 2 NAD+ + Phosphatidylcholine(22:6(4Z,7Z,10Z,13Z,16Z,19Z)/18:4(6Z,9Z,12Z,15Z))  (cytosol)
   Genes: CylT018730-RA
   Note: Reaction included by getModelFromHomology

45. Delta-6 desaturase (14:0/18:3(6Z,9Z,12Z))(PC sn-2)
   2 Ferricytochrome b5 + 2 NADH + O2 + Phosphatidylcholine(14:0/18:2(9Z,12Z)) => 2 Ferrocytochrome b5 + 2 H2O + 2 NAD+ + Phosphatidylcholine(14:0/18:3(6Z,9Z,12Z))  (cytosol)
   Genes: CylT018730-RA
   Note: Reaction included by getModelFromHomology

46. Omega-3 desaturase (14:0/18:4(6Z,9Z,12Z,15Z))(PC sn-2)
   2 Ferricytochrome b5 + 2 NADH + O2 + Phosphatidylcholine(14:0/18:3(6Z,9Z,12Z)) => 2 Ferrocytochrome b5 + 2 H2O + 2 NAD+ + Phosphatidylcholine(14:0/18:4(6Z,9Z,12Z,15Z))  (cytosol)
   Genes: CylT009033-RA
   Note: Reaction included by getModelFromHomology

47. Delta-6 desaturase (16:0/18:3(6Z,9Z,12Z))(PC sn-2)
   2 Ferricytochrome b5 + 2 NADH + O2 + Phosphatidylcholine(16:0/18:2(9Z,12Z)) => 2 Ferrocytochrome b5 + 2 H2O + 2 NAD+ + Phosphatidylcholine(16:0/18:3(6Z,9Z,12Z))  (cytosol)
   Genes: CylT018730-RA
   Note: Reaction included by getModelFromHomology

48. Omega-3 desaturase (16:0/18:4(6Z,9Z,12Z,15Z))(PC sn-2)
   2 Ferricytochrome b5 + 2 NADH + O2 + Phosphatidylcholine(16:0/18:3(6Z,9Z,12Z)) => 2 Ferrocytochrome b5 + 2 H2O + 2 NAD+ + Phosphatidylcholine(16:0/18:4(6Z,9Z,12Z,15Z))  (cytosol)
   Genes: CylT009033-RA
   Note: Reaction included by getModelFromHomology

49. Delta-6 desaturase (16:1(9Z)/18:3(6Z,9Z,12Z))(PC sn-2)
   2 Ferricytochrome b5 + 2 NADH + O2 + Phosphatidylcholine(16:1(9Z)/18:2(9Z,12Z)) => 2 Ferrocytochrome b5 + 2 H2O + 2 NAD+ + Phosphatidylcholine(16:1(9Z)/18:3(6Z,9Z,12Z))  (cytosol)
   Genes: CylT018730-RA
   Note: Reaction included by getModelFromHomology

50. Omega-3 desaturase (16:1(9Z)/18:4(6Z,9Z,12Z,15Z))(PC sn-2)
   2 Ferricytochrome b5 + 2 NADH + O2 + Phosphatidylcholine(16:1(9Z)/18:3(6Z,9Z,12Z)) => 2 Ferrocytochrome b5 + 2 H2O + 2 NAD+ + Phosphatidylcholine(16:1(9Z)/18:4(6Z,9Z,12Z,15Z))  (cytosol)
   Genes: CylT009033-RA
   Note: Reaction included by getModelFromHomology

51. Delta-6 desaturase (18:0/18:3(6Z,9Z,12Z))(PC sn-2)
   2 Ferricytochrome b5 + 2 NADH + O2 + Phosphatidylcholine(18:0/18:2(9Z,12Z)) => 2 Ferrocytochrome b5 + 2 H2O + 2 NAD+ + Phosphatidylcholine(18:0/18:3(6Z,9Z,12Z))  (cytosol)
   Genes: CylT018730-RA
   Note: Reaction included by getModelFromHomology

52. Omega-3 desaturase (18:0/18:4(6Z,9Z,12Z,15Z))(PC sn-2)
   2 Ferricytochrome b5 + 2 NADH + O2 + Phosphatidylcholine(18:0/18:3(6Z,9Z,12Z)) => 2 Ferrocytochrome b5 + 2 H2O + 2 NAD+ + Phosphatidylcholine(18:0/18:4(6Z,9Z,12Z,15Z))  (cytosol)
   Genes: CylT009033-RA
   Note: Reaction included by getModelFromHomology

53. Omega-3 desaturase (14:0/18:3(9Z,12Z,15Z))(PC sn-2)
   2 Ferricytochrome b5 + 2 NADH + O2 + Phosphatidylcholine(14:0/18:2(9Z,12Z)) => 2 Ferrocytochrome b5 + 2 H2O + 2 NAD+ + Phosphatidylcholine(14:0/18:3(9Z,12Z,15Z))  (cytosol)
   Genes: CylT009033-RA
   Note: Reaction included by getModelFromHomology

54. Delta-6 desaturase (14:0/18:4(6Z,9Z,12Z,15Z))(PC sn-2)
   2 Ferricytochrome b5 + 2 NADH + O2 + Phosphatidylcholine(14:0/18:3(9Z,12Z,15Z)) => 2 Ferrocytochrome b5 + 2 H2O + 2 NAD+ + Phosphatidylcholine(14:0/18:4(6Z,9Z,12Z,15Z))  (cytosol)
   Genes: CylT018730-RA
   Note: Reaction included by getModelFromHomology

55. Omega-3 desaturase (16:0/18:3(9Z,12Z,15Z))(PC sn-2)
   2 Ferricytochrome b5 + 2 NADH + O2 + Phosphatidylcholine(16:0/18:2(9Z,12Z)) => 2 Ferrocytochrome b5 + 2 H2O + 2 NAD+ + Phosphatidylcholine(16:0/18:3(9Z,12Z,15Z))  (cytosol)
   Genes: CylT009033-RA
   Note: Reaction included by getModelFromHomology

56. Delta-6 desaturase (16:0/18:4(6Z,9Z,12Z,15Z))(PC sn-2)
   2 Ferricytochrome b5 + 2 NADH + O2 + Phosphatidylcholine(16:0/18:3(9Z,12Z,15Z)) => 2 Ferrocytochrome b5 + 2 H2O + 2 NAD+ + Phosphatidylcholine(16:0/18:4(6Z,9Z,12Z,15Z))  (cytosol)
   Genes: CylT018730-RA
   Note: Reaction included by getModelFromHomology

57. Omega-3 desaturase (16:1(9Z)/18:3(9Z,12Z,15Z))(PC sn-2)
   2 Ferricytochrome b5 + 2 NADH + O2 + Phosphatidylcholine(16:1(9Z)/18:2(9Z,12Z)) => 2 Ferrocytochrome b5 + 2 H2O + 2 NAD+ + Phosphatidylcholine(16:1(9Z)/18:3(9Z,12Z,15Z))  (cytosol)
   Genes: CylT009033-RA
   Note: Reaction included by getModelFromHomology

58. Delta-6 desaturase (16:1(9Z)/18:4(6Z,9Z,12Z,15Z))(PC sn-2)
   2 Ferricytochrome b5 + 2 NADH + O2 + Phosphatidylcholine(16:1(9Z)/18:3(9Z,12Z,15Z)) => 2 Ferrocytochrome b5 + 2 H2O + 2 NAD+ + Phosphatidylcholine(16:1(9Z)/18:4(6Z,9Z,12Z,15Z))  (cytosol)
   Genes: CylT018730-RA
   Note: Reaction included by getModelFromHomology